SRR9220364.asm1 (Gibbons-Lab/2021_microbiome_course_data): Citric Acid Cycle
Organism: an organism or community that the file does not name
12 reactions and 14 genes.
The model file names no subsystems; reactions are grouped by the subsystem or pathway that their identifiers have in BiGG, VMH, KEGG or MetaCyc, so a group may be only a fragment of its pathway.

1. FRD, EC 1.3.5.1
   FADH2 + Fumarate -> FAD + Succinate  (cytosol)
   Genes: k141_9_150 or (k141_9_149 and k141_9_150)
   Rhea 30343, 30344; KEGG R00408; MetaNetX MNXR99636

2. Succinyl-CoA synthetase (ADP-forming) (SUCOAS), EC 6.2.1.5
   ATP + CoA + Succinate <-> ADP + Phosphate + Succinyl-CoA  (cytosol)
   Genes: k141_9_441 and k141_9_442
   Rhea 17661, 17662; KEGG R00405; MetaNetX MNXR104635

3. Fumarate reductase (FRD2)
   Fumarate + Menaquinol 8 -> Menaquinone 8 + Succinate  (cytosol)
   Genes: k141_9_150 or (k141_9_149 and k141_9_150)
   Rhea 29215, 29216; MetaNetX MNXR99637

4. Fumarate reductase (FRD3), EC 1.3.99.1
   2-Demethylmenaquinol 8 + Fumarate -> 2-Demethylmenaquinone 8 + Succinate  (cytosol)
   Genes: k141_9_150 or (k141_9_149 and k141_9_150)
   MetaNetX MNXR99639

5. Malate dehydrogenase (MDH), EC 1.1.1.299, 1.1.1.37
   L-Malate + NAD+ <-> H+ + NADH + Oxaloacetate  (cytosol)
   Genes: k141_13_19 or k141_21_145
   Rhea 21432, 21433; KEGG R00342; MetaNetX MNXR101439

6. Citrate synthase (CS), EC 2.3.3.1, 2.3.3.16, 2.3.3.3
   Acetyl-CoA + H2O + Oxaloacetate -> Citrate + CoA + H+  (cytosol)
   Genes: k141_26_17
   Rhea 16845, 16846; KEGG R00351; MetaNetX MNXR96920

7. Aconitate hydratase (ACONT), EC 4.2.1.3
   Citrate <-> Isocitrate  (cytosol)
   Genes: k141_21_81 or k141_24_264 or (k141_24_264 and k141_24_265)
   Rhea 10336, 10337; KEGG R01324; MetaNetX MNXR95384

8. Aconitase (half-reaction B, Isocitrate hydro-lyase) (ACONTb), EC 4.2.1.3
   Cis-Aconitate + H2O <-> Isocitrate  (cytosol)
   Genes: k141_21_81 or k141_24_264
   Rhea 22144, 22145; KEGG R01900; MetaNetX MNXR95387

9. Isocitrate dehydrogenase (NADP) (ICDHyr), EC 1.1.1.42
   Isocitrate + NADP+ <-> 2-Oxoglutarate + CO2 + NADPH  (cytosol)
   Genes: k141_15_10 or k141_9_353
   Rhea 19629, 19630; KEGG R00267; MetaNetX MNXR100781

10. 2-Oxogluterate dehydrogenase (AKGDH), EC 1.2.1.52, 1.2.4.2, 1.8.1.4, 2.3.1.61
   2-Oxoglutarate + CoA + NAD+ -> CO2 + NADH + Succinyl-CoA  (cytosol)
   Genes: k141_9_532
   Rhea 27786, 27787; KEGG R08549; MetaNetX MNXR95655

11. Aconitase (half-reaction A, Citrate hydro-lyase) (ACONTa), EC 4.2.1.3
   Citrate <-> Cis-Aconitate + H2O  (cytosol)
   Genes: k141_21_81 or k141_24_264
   Rhea 10228, 10229; KEGG R01325; MetaNetX MNXR95386

12. Succinate dehydrogenase (SUCD1), EC 1.3.5.1
   FADH2 + Fumarate -> FAD + Succinate  (cytosol)
   Genes: k141_15_5 or k141_9_150 or (k141_9_149 and k141_9_150)
   Rhea 30343, 30344; KEGG R00408; MetaNetX MNXR99636